Histidine metabolism in an organism or community that the file does not name
Subsystem of MEint283_SEED_model (celawson87/reverseEcology), a genome-scale metabolic model of an organism or community that the file does not name. It holds 11 reactions and 11 genes.
The model file names no subsystems; reactions are grouped by the subsystem or pathway that their identifiers have in BiGG, VMH, KEGG or MetaCyc, so a group may be only a fragment of its pathway.

- H2O + L-histidinol-phosphate -> L-Histidinol + H+ + Phosphate in the cytosol_0. L-Histidinol-phosphate phosphohydrolase (EC 3.1.3.15), encoded by kb|g.261688.CDS.604.
- L-Histidinol + NAD <-> L-Histidinal + H+ + NADH in the cytosol_0. L-Histidinol:NAD+ oxidoreductase (EC 1.1.1.23), encoded by kb|g.261688.CDS.605.
- L-Histidinal + H2O + NAD -> 2 H+ + L-Histidine + NADH in the cytosol_0. L-Histidinal:NAD+ oxidoreductase (EC 1.1.1.23), encoded by kb|g.261688.CDS.605.
- Imidazole acetaldehyde + H2O + NAD -> 2 H+ + NADH + 4-Imidazoleacetate in the cytosol_0. Imidazole acetaldehyde:NAD+ oxidoreductase (EC 1.2.1.3), encoded by kb|g.261688.CDS.400 or kb|g.261688.CDS.401.
- L-histidinol-phosphate + 2-Oxoglutarate <-> imidazole acetol-phosphate + L-Glutamate in the cytosol_0. 5-Amino-2-oxopentanoate:2-oxoglutarate aminotransferase (EC 2.6.1.9), encoded by kb|g.261688.CDS.606 and unknown gene.
- ATP + PRPP -> PPi + Phosphoribosyl-ATP in the cytosol_0. 1-(5-Phospho-D-ribosyl)-ATP:pyrophosphate phosphoribosyl-transferase (EC 2.4.2.17), encoded by kb|g.261688.CDS.602.
- H2O + Phosphoribosyl-ATP -> Phosphoribosyl-AMP + PPi in the cytosol_0. Phosphoribosyl-ATP pyrophosphohydrolase (EC 3.6.1.31), encoded by kb|g.261688.CDS.603 and unknown gene.
- H2O + Phosphoribosyl-AMP <-> phosphoribosylformiminoaicar-phosphate in the cytosol_0. 1-(5-phospho-D-ribosyl)-AMP 1,6-hydrolase (EC 3.5.4.19), encoded by kb|g.261688.CDS.603 and unknown gene.
- phosphoribosylformiminoaicar-phosphate <-> phosphoribulosylformimino-AICAR-phosphate in the cytosol_0. N-(5'-Phospho-D-ribosylformimino)-5-amino-1- (EC 5.3.1.16), encoded by kb|g.261688.CDS.609.
- phosphoribulosylformimino-AICAR-phosphate + L-Glutamine -> H+ + AICAR + L-Glutamate + D-erythro-imidazol-glycerol-phosphate in the cytosol_0. Imidazole-glycerol-3-phosphate synthase (EC 2.4.2.-, 4.1.3.-, 4.3.2.10), encoded by kb|g.261688.CDS.610 and kb|g.261688.CDS.608.
- D-erythro-imidazol-glycerol-phosphate -> imidazole acetol-phosphate + H2O in the cytosol_0. D-erythro-1-(Imidazol-4-yl)glycerol 3-phosphate hydro-lyase (EC 4.2.1.19), encoded by kb|g.261688.CDS.607.